long-chain fatty acid activation in an organism or community that the file does not name
Subsystem of SRR22360838_bin.1 (ParkinsonLab/Chicken_microbiome), a genome-scale metabolic model of an organism or community that the file does not name. It holds 33 reactions.

1. Butanoate:CoA ligase (AMP-forming) (rxn00873_c0), EC 6.2.1.3
   ATP + CoA + Butyrate -> H+ + PPi + AMP + Butyryl-CoA  (cytosol)
   KEGG R01176; MetaNetX MNXR106852

2. Palmitate:CoA ligase (AMP-forming) (rxn00947_c0), EC 6.2.1.3
   ATP + CoA + Palmitate -> H+ + PPi + AMP + Palmitoyl-CoA  (cytosol)
   KEGG R01280; MetaNetX MNXR99153

3. FACOAL140(ISO) (rxn05247_c0), EC 6.2.1.3
   ATP + CoA + fa1 -> PPi + AMP + fa1coa  (cytosol)

4. FACOAL150(anteiso) (rxn05248_c0), EC 6.2.1.3
   ATP + CoA + fa4 -> PPi + AMP + fa4coa  (cytosol)

5. FACOAL150(ISO) (rxn05249_c0), EC 6.2.1.3
   ATP + CoA + fa3 -> PPi + AMP + fa3coa  (cytosol)

6. FACOAL160(ISO) (rxn05250_c0), EC 6.2.1.3
   ATP + CoA + fa6 -> PPi + AMP + fa6coa  (cytosol)

7. FACOAL170(anteiso) (rxn05251_c0), EC 6.2.1.3
   ATP + CoA + fa12 -> PPi + AMP + fa12coa  (cytosol)

8. FACOAL170(ISO) (rxn05252_c0), EC 6.2.1.3
   ATP + CoA + fa11 -> PPi + AMP + fa11coa  (cytosol)

9. acyl-coenzyme A ligase (rxn05736_c0), EC 6.2.1.3
   ATP + CoA + Myristic acid -> H+ + PPi + AMP + Myristoyl-CoA  (cytosol)

10. fatty-acid-CoA ligase (decanoate transport via vectoral Co-A coupling) (rxn08448_c0), EC 6.2.1.3
   ATP [cytosol] + CoA [cytosol] + H+ [extracellular space] + Decanoate [extracellular space] -> 2 H+ [cytosol] + PPi [cytosol] + AMP [cytosol] + Decanoyl-CoA [cytosol]

11. fatty-acid-CoA ligase (dodecanoate transport via vectoral Co-A coupling) (rxn08449_c0), EC 6.2.1.3
   ATP [cytosol] + CoA [cytosol] + H+ [extracellular space] + ddca [extracellular space] -> 2 H+ [cytosol] + PPi [cytosol] + AMP [cytosol] + Lauroyl-CoA [cytosol]

12. fatty-acid-CoA ligase (tetradecanoate transport via vectoral Co-A coupling) (rxn08450_c0), EC 6.2.1.3
   ATP [cytosol] + CoA [cytosol] + H+ [extracellular space] + Myristic acid [extracellular space] -> 2 H+ [cytosol] + PPi [cytosol] + AMP [cytosol] + Myristoyl-CoA [cytosol]

13. fatty-acid-CoA ligase (tetradecenoate transport via vectoral Co-A coupling) (rxn08451_c0), EC 6.2.1.3
   ATP [cytosol] + CoA [cytosol] + H+ [extracellular space] + tetradecenoate [extracellular space] -> H+ [cytosol] + PPi [cytosol] + AMP [cytosol] + Tetradecenoyl-CoA [cytosol]

14. fatty-acid-CoA ligase (hexadecanoate transport via vectoral Co-A coupling) (rxn08452_c0), EC 6.2.1.3
   ATP [cytosol] + CoA [cytosol] + H+ [extracellular space] + Palmitate [extracellular space] -> 2 H+ [cytosol] + PPi [cytosol] + AMP [cytosol] + Palmitoyl-CoA [cytosol]

15. fatty-acid-CoA ligase (hexadecenoate transport via vectoral Co-A coupling) (rxn08453_c0), EC 6.2.1.3
   ATP [cytosol] + CoA [cytosol] + H+ [extracellular space] + hexadecenoate [extracellular space] -> H+ [cytosol] + PPi [cytosol] + AMP [cytosol] + Hexadecenoyl-CoA [cytosol]

16. fatty-acid-CoA ligase (octadecanoate transport via vectoral Co-A coupling) (rxn08454_c0), EC 6.2.1.3
   ATP [cytosol] + CoA [cytosol] + H+ [extracellular space] + ocdca [extracellular space] -> 2 H+ [cytosol] + PPi [cytosol] + AMP [cytosol] + strcoa [cytosol]

17. fatty-acid-CoA ligase (octadecenoate transport via vectoral Co-A coupling) (rxn08455_c0), EC 6.2.1.3
   ATP [cytosol] + CoA [cytosol] + H+ [extracellular space] + octadecenoate [extracellular space] -> H+ [cytosol] + PPi [cytosol] + AMP [cytosol] + Octadecenoyl-CoA [cytosol]

18. fatty-acid-CoA ligase (hexanoate transport via vectoral Co-A coupling) (rxn08456_c0), EC 6.2.1.3
   ATP [cytosol] + CoA [cytosol] + H+ [extracellular space] + Hexanoate [extracellular space] -> 2 H+ [cytosol] + PPi [cytosol] + AMP [cytosol] + Hexanoyl-CoA [cytosol]

19. fatty-acid-CoA ligase (octanoate transport via vectoral Co-A coupling) (rxn08457_c0), EC 6.2.1.3
   ATP [cytosol] + CoA [cytosol] + H+ [extracellular space] + octanoate [extracellular space] -> 2 H+ [cytosol] + PPi [cytosol] + AMP [cytosol] + Octanoyl-CoA [cytosol]

20. octanoyl-CoA ligase (rxn09444_c0), EC 6.2.1.3
   ATP + CoA + octanoate -> H+ + PPi + AMP + Octanoyl-CoA  (cytosol)
   MetaNetX MNXR99205

21. fatty-acid--CoA ligase (octadecynoate) (rxn09447_c0), EC 6.2.1.3
   ATP + CoA + octadecynoate -> PPi + AMP + Octadecynoyl-CoA  (cytosol)

22. acyl-coenzyme A ligase (rxn09449_c0), EC 6.2.1.3
   ATP + CoA + ocdca -> H+ + PPi + AMP + strcoa  (cytosol)
   MetaNetX MNXR99164

23. acyl-coenzyme A ligase (rxn09452_c0), EC 6.2.1.3
   ATP + CoA + ddca -> H+ + PPi + AMP + Lauroyl-CoA  (cytosol)
   MetaNetX MNXR120051

24. fatty-acid--CoA ligase (decanoate), peroxisomal (rxn09453_c0), EC 6.2.1.3
   ATP + CoA + Decanoate -> H+ + PPi + AMP + Decanoyl-CoA  (cytosol)
   MetaNetX MNXR118203

25. fatty-acid--CoA ligase (Iso-C16:1) (rxn10019_c0), EC 6.2.1.3
   ATP + CoA + Fatty acid (Iso-C16:1) <-> H+ + PPi + AMP + Iso-C16:1 CoA  (cytosol)

26. fatty-acid--CoA ligase (anteiso-C17:1) (rxn10020_c0), EC 6.2.1.3
   ATP + CoA + Fatty acid (Anteiso-C17:1) <-> H+ + PPi + AMP + Anteiso-C17:1 CoA  (cytosol)

27. fatty-acid--CoA ligase (Iso-C17:1) (rxn10021_c0), EC 6.2.1.3
   ATP + CoA + Fatty acid (Iso-C17:1) <-> H+ + PPi + AMP + Iso-C17:1 CoA  (cytosol)

28. fatty-acid--CoA ligase (Iso-C14:0) (rxn10404_c0), EC 6.2.1.3
   ATP + CoA + fa1 -> PPi + AMP + Iso-C14:0 CoA  (cytosol)

29. fatty-acid--CoA ligase (anteiso-C15:0) (rxn10405_c0), EC 6.2.1.3
   ATP + CoA + fa4 -> PPi + AMP + Anteiso-C15:0 CoA  (cytosol)

30. fatty-acid--CoA ligase (Iso-C15:0) (rxn10406_c0), EC 6.2.1.3
   ATP + CoA + fa3 -> PPi + AMP + Iso-C15:0 CoA  (cytosol)

31. fatty-acid--CoA ligase (Iso-C16:0) (rxn10407_c0), EC 6.2.1.3
   ATP + CoA + fa6 -> PPi + AMP + Iso-C16:0 CoA  (cytosol)

32. fatty-acid--CoA ligase (Iso-C17:0) (rxn10409_c0), EC 6.2.1.3
   ATP + CoA + fa11 -> PPi + AMP + Iso-C17:0 CoA  (cytosol)

33. acyl coa transferase (c18:1(c9)) (rxn12282_c0), EC 6.2.1.3
   ATP + CoA + Oleate -> H+ + PPi + AMP + cis-octadec-9-enoyl-coa  (cytosol)
   MetaNetX MNXR122919